Shewanella_SEED_model (YongNie-PKU/GSMM-models): beta-Alanine metabolism
Organism: an organism or community that the file does not name
8 reactions and 13 genes.
The model file names no subsystems; reactions are grouped by the subsystem or pathway that their identifiers have in BiGG, VMH, KEGG or MetaCyc, so a group may be only a fragment of its pathway.

reaction | equation | compartment | EC | gene rule | PMID
rxn00501_c0: 3 Oxopropanoate NAD plus oxidoreductase decarboxylating CoA acetylating | NAD + CoA + 3-Oxopropanoate <-> NADH + CO2 + Acetyl-CoA | cytosol_0 | 1.2.1.18, 1.2.1.27 | AAN54733.1 | -
rxn00658_c0: N-Acetyl-beta-alanine amidohydrolase | H2O + N-Acetyl-beta-alanine <-> Acetate + beta-Alanine | cytosol_0 | 3.5.1.21 | AAN56496.1 | -
rxn00656_c0: L-Alanine:3-oxopropanoate aminotransferase | L-Alanine + 3-Oxopropanoate <-> Pyruvate + beta-Alanine | cytosol_0 | 2.6.1.18 | AAN56490.1 | -
rxn00653_c0: 3 aminopropanal NAD plus oxidoreductase | NADH + 2 H+ + beta-Alanine <-> H2O + NAD + 3-Aminopropanal | cytosol_0 | 1.2.1.-, 1.2.1.19, 1.2.1.3 | AAN56668.1 or AAN57445.1 | -
rxn01791_c0: Pantoate beta alanine ligase AMP forming | ATP + beta-Alanine + Pantoate -> PPi + AMP + 2 H+ + PAN | cytosol_0 | 6.3.2.1 | AAN53945.1 | -
rxn02261_c0: rxn02261 | CoA + 2 H+ + Hydracrylic acid <-> H2O + 3-Hydroxypropanoyl-CoA | cytosol_0 | 3.1.2.4 | AAN54736.1 | -
rxn02181_c0: 3-Hydroxypropionyl-CoA hydro-lyase | 3-Hydroxypropanoyl-CoA <-> H2O + Acrylyl-CoA | cytosol_0 | 4.2.1.116, 4.2.1.17 | (AAN53652.1 or AAN56095.2 or AAN56883.1 or AAN53108.1) or AAN55518.1 | -
rxn02182_c0: beta alanyl CoA ammonia lyase acryloyl CoA forming | beta-Alanyl-CoA <-> NH3 + Acrylyl-CoA | cytosol_0 | 4.3.1.6 | AAN53364.1 | -